# Cardiolipin Biosynthesis CL(22:5(4Z,7Z,10Z,13Z,16Z)/22:5(4Z,7Z,10Z,13Z,16Z)/18:0/22:5(7Z,10Z,13Z,16Z,19Z)) (SMP0340709)

Organism: Mus musculus
Category: Metabolite Pathway / Metabolic

## Summary
Cardiolipin (CL) is an important component of the inner mitochondrial membrane where it constitutes about 20% of the total lipid composition. It is essential for the optimal function of numerous enzymes that are involved in mitochondrial energy metabolism (Wikipedia). Cardiolipin biosynthesis occurs mainly in the mitochondria, but there also exists an alternative synthesis route for CDP-diacylglycerol that takes place in the endoplasmic reticulum. This second route may supplement this pathway. All membrane-localized enzymes are coloured dark green in the image. First, dihydroxyacetone phosphate (or glycerone phosphate) from glycolysis is used by the cytosolic enzyme glycerol-3-phosphate dehydrogenase [NAD(+)] to synthesize sn-glycerol 3-phosphate. Second, the mitochondrial outer membrane enzyme glycerol-3-phosphate acyltransferase esterifies an acyl-group to the sn-1 position of sn-glycerol 3-phosphate to form 1-acyl-sn-glycerol 3-phosphate (lysophosphatidic acid or LPA). Third, the enzyme 1-acyl-sn-glycerol-3-phosphate acyltransferase converts LPA into phosphatidic acid (PA or 1,2-diacyl-sn-glycerol 3-phosphate) by esterifying an acyl-group to the sn-2 position of the glycerol backbone. PA is then transferred to the inner mitochondrial membrane to continue cardiolipin synthesis. Fourth, magnesium-dependent phosphatidate cytidylyltransferase catalyzes the conversion of PA into CDP-diacylglycerol. Fifth, CDP-diacylglycerol--glycerol-3-phosphate 3-phosphatidyltransferase synthesizes phosphatidylglycerophosphate (PGP). Sixth, phosphatidylglycerophosphatase and protein-tyrosine phosphatase dephosphorylates PGP to form phosphatidylglycerol (PG). Last, cardiolipin synthase catalyzes the synthesis of cardiolipin by transferring a phosphatidyl group from a second CDP-diacylglycerol to PG. It requires a divalent metal cation cofactor.

## References
PMID 3027100, PMID 3755721, PMID 3015943, PMID 1721057, PMID 16682971, PMID 16141072